blankName (saracardoso/Metabolic_Models): Drug metabolism (part 2 of 4)
Organism: Homo sapiens
572 reactions and 55 genes.

142. spontaneous conversion to rosuvastatin-5S-lactone in hepatocytes (MAR12830)
   rosuvastatin-glucuronide => 2 glucuronate + rosuvastatin-5S-lactone  (endoplasmic reticulum)
   Evidence: PMID 14693307, 11256847, 22108655, 11950779, 15801541 Closed in the default model.

143. beta-glucuronidase of rosuvastatin-glucuronide in hepatocytes (MAR12833)
   2 H2O + rosuvastatin-glucuronide => 2 glucuronate + 2 H+ + rosuvastatin  (endoplasmic reticulum)
   Evidence: PMID 14693307, 11256847, 22108655, 11950779, 15801541 Closed in the default model.

144. efflux of thiomethyl-sulphoxide-acetaminophen-glucuronide into hepatic vein (MAR12872)
   ATP [cytosol] + H2O [cytosol] + thiomethyl-sulphoxide-acetaminophen-glucuronide [cytosol] => ADP [cytosol] + H+ [cytosol] + Pi [cytosol] + thiomethyl-sulphoxide-acetaminophen-glucuronide [extracellular]
   Evidence: PMID 1026559, 11215692 Closed in the default model.

145. 3HPVSCOAitm (MAR12895)
   3'-S-hydroxy-pravastatin-CoA [mitochondria] <=> 3'-S-hydroxy-pravastatin-CoA [cytosol]

146. 3HPVSCOAitx (MAR12896)
   3'-S-hydroxy-pravastatin-CoA [cytosol] => 3'-S-hydroxy-pravastatin-CoA [peroxisome] Closed in the default model.

147. beta oxidation of 3-S-hydroxy-pravastatin-CoA to tetranor-CoA in hepatocytes, peroxisomes (MAR12372), EC 1.3.3.6, 4.2.1.17, 1.1.1.35, 2.3.1.16
   2 CoA + 2 H2O + 2 NAD+ + O2 + 3'-S-hydroxy-pravastatin-CoA => 2 acetyl-CoA + 2 H+ + 2 H2O2 + 2 NADH + 3'-S-hydroxy-pravastatin-tetranor-CoA  (peroxisome)
   Genes: ACAA1 or EHHADH or HSD17B4 or ACOX1
   Evidence: PMID 1680649 Closed in the default model.

148. 3HPVSTETCOAitx (MAR12898)
   3'-S-hydroxy-pravastatin-tetranor-CoA [peroxisome] => 3'-S-hydroxy-pravastatin-tetranor-CoA [cytosol] Closed in the default model.

149. 3ISPVSitr (MAR12900)
   3-alpha-iso-pravastatin [endoplasmic reticulum] => 3-alpha-iso-pravastatin [cytosol] Closed in the default model.

150. efflux of 3-alpha-iso-pravastatin into bile (MAR12383)
   ATP [cytosol] + H2O [cytosol] + 3-alpha-iso-pravastatin [cytosol] => ADP [cytosol] + H+ [cytosol] + Pi [cytosol] + 3-alpha-iso-pravastatin [extracellular]
   Genes: ABCC2 or ABCB11 or ABCG2
   Evidence: PMID 16714062, 17177112 Closed in the default model.

151. uptake of 3-alpha-iso-pravastatin by hepatocytes (MAR12385)
   HCO3- [cytosol] + 3-alpha-iso-pravastatin [extracellular] => HCO3- [extracellular] + 3-alpha-iso-pravastatin [cytosol]
   Genes: SLCO1B1 or SLCO2B1
   Evidence: PMID 17177112 Closed in the default model.

152. 3-alpha-iso-pravastatin exit into portal blood (MAR12384)
   3-alpha-iso-pravastatin [cytosol] => 3-alpha-iso-pravastatin [extracellular]
   Evidence: PMID 11192473 Closed in the default model.

153. 3OHACMPitr (MAR12902)
   3-hydroxy-acetaminophen [cytosol] => 3-hydroxy-acetaminophen [endoplasmic reticulum] Closed in the default model.

154. 5OHFVSGLUitr (MAR12911)
   5-hydroxy-fluvastatin-glucuronide [cytosol] => 5-hydroxy-fluvastatin-glucuronide [endoplasmic reticulum] Closed in the default model.

155. 6CSMVitr (MAR12914)
   6'-beta-carboxy-simvastatin-lactone form [cytosol] => 6'-beta-carboxy-simvastatin-lactone form [endoplasmic reticulum] Closed in the default model.

156. 6HMSMVitr (MAR12917)
   6'-beta-hydroxy-methyl-simvastatin-lactone form [cytosol] => 6'-beta-hydroxy-methyl-simvastatin-lactone form [endoplasmic reticulum] Closed in the default model.

157. 6OHFVSitr (MAR12921)
   6-hydroxy-fluvastatin [cytosol] => 6-hydroxy-fluvastatin [endoplasmic reticulum] Closed in the default model.

158. 6OHFVSGLUitr (MAR12922)
   6-hydroxy-fluvastatin-glucuronide [cytosol] => 6-hydroxy-fluvastatin-glucuronide [endoplasmic reticulum] Closed in the default model.

159. AM1ACCSitr (MAR12929)
   AM1Ac (cyclosporine) [cytosol] => AM1Ac (cyclosporine) [endoplasmic reticulum] Closed in the default model.

160. AM1CGLCitr (MAR12933)
   AM1c-glucuronide (cyclosporine) [cytosol] => AM1c-glucuronide (cyclosporine) [endoplasmic reticulum] Closed in the default model.

161. CARIBUPGLU_Sitr (MAR12937)
   S-carboxy ibuprofen glucuronide [cytosol] => S-carboxy ibuprofen glucuronide [endoplasmic reticulum] Closed in the default model.

162. CRVSM31itr (MAR12942)
   cerivastatin-M31 [cytosol] => cerivastatin-M31 [endoplasmic reticulum] Closed in the default model.

163. DEOXFVSitx (MAR12944)
   deoxy-fluvastatin-dinor [cytosol] => deoxy-fluvastatin-dinor [peroxisome] Closed in the default model.

164. DESFVSitr (MAR12945)
   N-desisopropyl-fluvastatin [cytosol] => N-desisopropyl-fluvastatin [endoplasmic reticulum] Closed in the default model.

165. EPOXTACitr (MAR12947)
   31-O-Desmethyl,19-Hydroxy,37, 39-Epoxy-tacrolimus [cytosol] => 31-O-Desmethyl,19-Hydroxy,37, 39-Epoxy-tacrolimus [endoplasmic reticulum] Closed in the default model.

166. FVSTETitr (MAR12950)
   des-isopropyl-dihydro-fluvastatin-tetranor [cytosol] => des-isopropyl-dihydro-fluvastatin-tetranor [endoplasmic reticulum] Closed in the default model.

167. glucuronidation of des-isopropyl-dihydro-fluvastatin-tetranor (MAR12721)
   UDP-glucuronate + des-isopropyl-dihydro-fluvastatin-tetranor => H+ + UDP + des-isopropyl-dihydro-fluvastatin-tetranor-glucuronide  (endoplasmic reticulum)
   Evidence: PMID 8104114 Closed in the default model.

168. FVSTETGLUitr (MAR12951)
   des-isopropyl-dihydro-fluvastatin-tetranor-glucuronide [cytosol] => des-isopropyl-dihydro-fluvastatin-tetranor-glucuronide [endoplasmic reticulum] Closed in the default model.

169. GLC3MEACPitr (MAR12952)
   glucuronide-conjugate of 3-methoxy-acetaminophen [cytosol] => glucuronide-conjugate of 3-methoxy-acetaminophen [endoplasmic reticulum] Closed in the default model.

170. GTACMPitr (MAR12954)
   glucuronide-thiomethyl-acetaminophen conjugate [cytosol] => glucuronide-thiomethyl-acetaminophen conjugate [endoplasmic reticulum] Closed in the default model.

171. LSTN1GLUCitr (MAR12958)
   Losartan-N1-glucuronide [cytosol] => Losartan-N1-glucuronide [endoplasmic reticulum] Closed in the default model.

172. LSTNM1itr (MAR12960)
   Losartan-M1 [cytosol] => Losartan-M1 [endoplasmic reticulum] Closed in the default model.

173. LSTNM2itr (MAR12961)
   Losartan-M2 [cytosol] => Losartan-M2 [endoplasmic reticulum] Closed in the default model.

174. LSTNM4itr (MAR12962)
   Losartan-M4 (glucuronide derivative) [cytosol] => Losartan-M4 (glucuronide derivative) [endoplasmic reticulum] Closed in the default model.

175. LSTNM5itr (MAR12963)
   Losartan-M5 [cytosol] => Losartan-M5 [endoplasmic reticulum] Closed in the default model.

176. NDERSVitr (MAR12970)
   N-desmethyl-rosuvastatin [cytosol] => N-desmethyl-rosuvastatin [endoplasmic reticulum] Closed in the default model.

177. PTVSTM3itr (MAR12978)
   pitavastatin-M3 [cytosol] => pitavastatin-M3 [endoplasmic reticulum] Closed in the default model.

178. RSVLACitr (MAR12981)
   rosuvastatin-5S-lactone [cytosol] => rosuvastatin-5S-lactone [endoplasmic reticulum] Closed in the default model.

179. TMDM3itr (MAR12988)
   Torasemide-M3 [cytosol] => Torasemide-M3 [endoplasmic reticulum] Closed in the default model.

180. TMDM5itr (MAR12989)
   Torasemide-M5 [cytosol] => Torasemide-M5 [endoplasmic reticulum] Closed in the default model.

181. TSACMGLUCitr (MAR12990)
   thiomethyl-sulphoxide-acetaminophen-glucuronide [cytosol] => thiomethyl-sulphoxide-acetaminophen-glucuronide [endoplasmic reticulum] Closed in the default model.

182. H2O2itr (MAR13002)
   H2O2 [endoplasmic reticulum] <=> H2O2 [cytosol]

183. UDPRIBc (MAR13003)
   H2O + NAD+ + UDP-glucuronate => CO2 + NADH + udp-ribose  (cytosol) Closed in the default model.

184. PAPSitr (MAR13005)
   PAPS [endoplasmic reticulum] => PAPS [cytosol] Closed in the default model.

185. sulphation of acetaminophen in hepatocytes (MAR12468), EC 2.8.2.1
   PAPS + acetaminophen/paracetamol => H+ + PAP + sulphate-conjugate-acetaminophen  (cytosol)
   Genes: SULT1A1
   Evidence: PMID 2088871, 11535246, 9194521, 11215692

186. efflux of acetaminophen-sulphate into hepatic vein (MAR12850)
   ATP [cytosol] + H2O [cytosol] + sulphate-conjugate-acetaminophen [cytosol] => ADP [cytosol] + H+ [cytosol] + Pi [cytosol] + sulphate-conjugate-acetaminophen [extracellular]
   Genes: ABCC3 or ABCC4
   Evidence: PMID 17640958

187. conjugation of cyclosporine with sulphate for excretion in hepatocytes (MAR12552)
   PAPS + cyclosporine => H+ + PAP + cyclosporine-sulphate  (cytosol)
   Evidence: PMID 8361996 Closed in the default model.

188. efflux of cyclosporine-sulphate into bile (MAR12553)
   ATP [cytosol] + H2O [cytosol] + cyclosporine-sulphate [cytosol] => ADP [cytosol] + H+ [cytosol] + Pi [cytosol] + cyclosporine-sulphate [extracellular]
   Evidence: PMID 8361996, 8595701, 3276417, 1788988 Closed in the default model.

189. efflux of cyclosporine-sulphate into hepatic vein (MAR12554)
   cyclosporine-sulphate [cytosol] => cyclosporine-sulphate [extracellular]
   Evidence: PMID 8361996, 8595701, 3276417, 1788988 Closed in the default model.

190. sulphation of thiomethyl-acetaminophen conjugate in hepatocytes (MAR12848)
   PAPS + thiomethyl-conjugate-acetaminophen => H+ + PAP + sulphate-conjugate of thiomethyl-acetaminophen  (cytosol)
   Evidence: PMID 1026559 Closed in the default model.

191. efflux of sulphate-thiomethyl-acetaminophen conjugate into hepatic vein (MAR12849)
   ATP [cytosol] + H2O [cytosol] + sulphate-conjugate of thiomethyl-acetaminophen [cytosol] => ADP [cytosol] + H+ [cytosol] + Pi [cytosol] + sulphate-conjugate of thiomethyl-acetaminophen [extracellular]
   Evidence: PMID 1026559, 11215692 Closed in the default model.

192. sulphation of thiomethyl-sulphoxide-conjugate of acetaminophen in hepatocytes (MAR12874)
   PAPS + thiomethyl-sulphoxide-conjugate-acetaminophen => H+ + PAP + thiomethyl-sulphoxide-acetaminophen-sulphate  (cytosol)
   Evidence: PMID 1026559 Closed in the default model.

193. efflux of thiomethyl-sulphoxide-acetaminophen-sulphate into hepatic vein (MAR12875)
   ATP [cytosol] + H2O [cytosol] + thiomethyl-sulphoxide-acetaminophen-sulphate [cytosol] => ADP [cytosol] + H+ [cytosol] + Pi [cytosol] + thiomethyl-sulphoxide-acetaminophen-sulphate [extracellular]
   Evidence: PMID 1026559, 11215692 Closed in the default model.

194. oxidation of tacrolimus in hepatocytes (MAR12308), EC 1.14.13.-, 1.14.14.1
   H+ + NADPH + O2 + Tacrolimus => H2O + NADP+ + 12-HT or M-VI, 12-hydroxy tacrolimus  (endoplasmic reticulum)
   Genes: CYP3A5 or CYP3A4
   Evidence: PMID 16501005, 12190331, 7536652, 1382896, 17965516

195. 12HTACRitr (MAR12876)
   12-HT or M-VI, 12-hydroxy tacrolimus [endoplasmic reticulum] <=> 12-HT or M-VI, 12-hydroxy tacrolimus [cytosol]

196. efflux of 12-hydroxy tacrolimus into intestinal lumen by ABC transporter (MAR12309)
   ATP [cytosol] + H2O [cytosol] + 12-HT or M-VI, 12-hydroxy tacrolimus [cytosol] => ADP [cytosol] + H+ [cytosol] + Pi [cytosol] + 12-HT or M-VI, 12-hydroxy tacrolimus [extracellular]
   Evidence: PMID 12190331 Closed in the default model.

197. exit of 12-hydroxy tacrolimus into portal blood (MAR12310)
   12-HT or M-VI, 12-hydroxy tacrolimus [cytosol] <=> 12-HT or M-VI, 12-hydroxy tacrolimus [extracellular]
   Evidence: PMID 12676880, 8732283, 12676880

198. demethylation of 13-O-desmethyl-tacrolimus to 13,31-O-Didesmethyl-tacrolimus in hepatocytes (MAR12311)
   H+ + SAH + 13-O-desmethyl tacrolimus, 13-DMT or M-I => SAM + 13,31-O-Didesmethyl-tacrolimus  (endoplasmic reticulum)
   Evidence: PMID 12190331, 7536652, 17965516 Closed in the default model.

199. 13HTACRitr (MAR12877)
   13,31-O-Didesmethyl-tacrolimus [endoplasmic reticulum] => 13,31-O-Didesmethyl-tacrolimus [cytosol] Closed in the default model.

200. efflux of 13,31-O-Didesmethyl-tacrolimus into bile (MAR12313)
   ATP [cytosol] + H2O [cytosol] + 13,31-O-Didesmethyl-tacrolimus [cytosol] => ADP [cytosol] + H+ [cytosol] + Pi [cytosol] + 13,31-O-Didesmethyl-tacrolimus [extracellular]
   Evidence: PMID 10348790, 17965516, 12190331, 7534100 Closed in the default model.

201. exit of 13,31-O-Didesmethyl-tacrolimus into hepatic vein (MAR12314)
   13,31-O-Didesmethyl-tacrolimus [cytosol] => 13,31-O-Didesmethyl-tacrolimus [extracellular]
   Evidence: PMID 10348790, 17965516, 12190331, 7534100 Closed in the default model.

202. demethylation of 31-O-desmethyl-tacrolimus to 13,31-O-Didesmethyl-tacrolimus in hepatocytes (MAR12312)
   H+ + SAH + 31-DMT or M-II, 31-O-desmethyl tacrolimus => SAM + 13,31-O-Didesmethyl-tacrolimus  (endoplasmic reticulum)
   Evidence: PMID 12190331, 7536652, 17965516 Closed in the default model.

203. demthylation of tacrolimus to 13-O-desmethyl tacrolimus in hepatocytes (MAR12315)
   H+ + SAH + Tacrolimus => SAM + 13-O-desmethyl tacrolimus, 13-DMT or M-I  (endoplasmic reticulum)
   Evidence: PMID 16501005, 12190331, 7536652, 1382896 Closed in the default model.

204. demthylation of 13-O-desmethyl tacrolimus to 13,15-O-didesmethyl tacrolimus in hepatocytes (MAR12322)
   H+ + SAH + 13-O-desmethyl tacrolimus, 13-DMT or M-I => SAM + 13,15-O-didesmethyl tacrolimus  (endoplasmic reticulum)
   Evidence: PMID 16501005, 12190331, 7536652, 1382896 Closed in the default model.

205. 1513TACRitr (MAR12879)
   13,15-O-didesmethyl tacrolimus [endoplasmic reticulum] => 13,15-O-didesmethyl tacrolimus [cytosol] Closed in the default model.

206. efflux of 13,15-O-didesmethyl tacrolimus into intestinal lumen by ABC transporter (MAR12323)
   ATP [cytosol] + H2O [cytosol] + 13,15-O-didesmethyl tacrolimus [cytosol] => ADP [cytosol] + H+ [cytosol] + Pi [cytosol] + 13,15-O-didesmethyl tacrolimus [extracellular]
   Evidence: PMID 12190331 Closed in the default model.

207. exit of 13,15-O-didesmethyl tacrolimus into portal blood (MAR12324)
   13,15-O-didesmethyl tacrolimus [cytosol] => 13,15-O-didesmethyl tacrolimus [extracellular]
   Evidence: PMID 12676880, 8732283, 12676880 Closed in the default model.

208. 13DMTitr (MAR13007)
   13-O-desmethyl tacrolimus, 13-DMT or M-I [endoplasmic reticulum] => 13-O-desmethyl tacrolimus, 13-DMT or M-I [cytosol] Closed in the default model.

209. efflux of 13-O-desmethyl tacrolimus into intestinal lumen by ABC transporter (MAR12316)
   ATP [cytosol] + H2O [cytosol] + 13-O-desmethyl tacrolimus, 13-DMT or M-I [cytosol] => ADP [cytosol] + H+ [cytosol] + Pi [cytosol] + 13-O-desmethyl tacrolimus, 13-DMT or M-I [extracellular]
   Evidence: PMID 12190331 Closed in the default model.

210. exit of 13-O-desmethyl tacrolimus into portal blood (MAR12317)
   13-O-desmethyl tacrolimus, 13-DMT or M-I [cytosol] => 13-O-desmethyl tacrolimus, 13-DMT or M-I [extracellular]
   Evidence: PMID 12676880, 8732283, 12676880 Closed in the default model.

211. oxidation of 4-OH-midazolam to 1,4-Dihydroxy-midazolam in hepatocytes (MAR12318), EC 1.14.13.-, 1.14.14.1
   H+ + NADPH + O2 + 4-OH-midazolam => H2O + NADP+ + 1,4-Dihydroxy-midazolam  (endoplasmic reticulum)
   Genes: CYP3A5 or CYP3A4
   Evidence: PMID 8689807, 3196361, 8185679, 18256203, 17635335

212. 14HMDZitr (MAR12878)
   1,4-Dihydroxy-midazolam [endoplasmic reticulum] <=> 1,4-Dihydroxy-midazolam [cytosol]

213. efflux of 1,4-Dihydroxy-midazolam into hepatic vein (MAR12320)
   1,4-Dihydroxy-midazolam [cytosol] <=> 1,4-Dihydroxy-midazolam [extracellular]
   Evidence: PMID 18256203, 7199324

214. oxidation of 1-OH-midazolam to 1,4-Dihydroxy-midazolam in hepatocytes (MAR12319), EC 1.14.13.-, 1.14.14.1
   H+ + NADPH + O2 + 1'-OH-midazolam => H2O + NADP+ + 1,4-Dihydroxy-midazolam  (endoplasmic reticulum)
   Genes: CYP3A5 or CYP3A4
   Evidence: PMID 8689807, 3196361, 8185679, 18256203, 17635335

215. demthylation of 15-O-desmethyl tacrolimus to 13,15-O-didesmethyl tacrolimus in hepatocytes (MAR12321)
   H+ + SAH + 15-DMT or M-III, 15-O-desmethyl tacrolimus => SAM + 13,15-O-didesmethyl tacrolimus  (endoplasmic reticulum)
   Evidence: PMID 12190331, 7536652, 17965516 Closed in the default model.

216. demethylation of 15-O-desmethyl tacrolimus to 15, 31-O-Didesmethyl-tacrolimus in hepatocytes (MAR12325)
   H+ + SAH + 15-DMT or M-III, 15-O-desmethyl tacrolimus => SAM + 15,31-O-Didesmethyl-tacrolimus  (endoplasmic reticulum)
   Evidence: PMID 12190331, 7536652, 17965516 Closed in the default model.

217. 1531TACRitr (MAR12880)
   15,31-O-Didesmethyl-tacrolimus [endoplasmic reticulum] => 15,31-O-Didesmethyl-tacrolimus [cytosol] Closed in the default model.

218. efflux of 15, 31-O-Didesmethyl-tacrolimus into bile (MAR12326)
   ATP [cytosol] + H2O [cytosol] + 15,31-O-Didesmethyl-tacrolimus [cytosol] => ADP [cytosol] + H+ [cytosol] + Pi [cytosol] + 15,31-O-Didesmethyl-tacrolimus [extracellular]
   Evidence: PMID 10348790, 17965516, 12190331, 7534100 Closed in the default model.

219. exit of 15, 31-O-Didesmethyl-tacrolimus into hepatic vein (MAR12327)
   15,31-O-Didesmethyl-tacrolimus [cytosol] => 15,31-O-Didesmethyl-tacrolimus [extracellular]
   Evidence: PMID 10348790, 17965516, 12190331, 7534100 Closed in the default model.

220. demethylation of 31-O-desmethyl tacrolimus to 15, 31-O-Didesmethyl-tacrolimus in hepatocytes (MAR12328)
   H+ + SAH + 31-DMT or M-II, 31-O-desmethyl tacrolimus => SAM + 15,31-O-Didesmethyl-tacrolimus  (endoplasmic reticulum)
   Evidence: PMID 12190331, 7536652, 17965516 Closed in the default model.

221. demethylation of tacrolimus to 15-O-desmethyl tacrolimus in hepatocytes (MAR12329)
   H+ + SAH + Tacrolimus => SAM + 15-DMT or M-III, 15-O-desmethyl tacrolimus  (endoplasmic reticulum)
   Evidence: PMID 16501005, 12190331, 7536652, 1382896 Closed in the default model.

222. 15DMTitr (MAR13008)
   15-DMT or M-III, 15-O-desmethyl tacrolimus [endoplasmic reticulum] => 15-DMT or M-III, 15-O-desmethyl tacrolimus [cytosol] Closed in the default model.

223. efflux of 15-O-desmethyl tacrolimus into intestinal lumen by ABC transporter (MAR12330)
   ATP [cytosol] + H2O [cytosol] + 15-DMT or M-III, 15-O-desmethyl tacrolimus [cytosol] => ADP [cytosol] + H+ [cytosol] + Pi [cytosol] + 15-DMT or M-III, 15-O-desmethyl tacrolimus [extracellular]
   Evidence: PMID 12190331 Closed in the default model.

224. exit of 15-O-desmethyl tacrolimus into portal blood (MAR12331)
   15-DMT or M-III, 15-O-desmethyl tacrolimus [cytosol] => 15-DMT or M-III, 15-O-desmethyl tacrolimus [extracellular]
   Evidence: PMID 12676880, 8732283, 12676880 Closed in the default model.

225. glucuronidation of 1-OH-midazolam in enterocytes (MAR12335)
   UDP-glucuronate + 1'-OH-midazolam => H+ + UDP + 1'-OH-midazolam-glucuronide  (endoplasmic reticulum)
   Genes: UGT2B4 or UGT2B7 or UGT1A4
   Evidence: PMID 17998299 Closed in the default model.

226. 1HMDGLUCitr (MAR12883)
   1'-OH-midazolam-glucuronide [endoplasmic reticulum] => 1'-OH-midazolam-glucuronide [cytosol] Closed in the default model.

227. oxidation of midazolam to 1-OH-midazolam in hepatocytes (MAR12337), EC 1.14.13.-, 1.14.14.1
   H+ + NADPH + O2 + Midazolam => H2O + NADP+ + 1'-OH-midazolam  (endoplasmic reticulum)
   Genes: CYP3A5 or CYP3A4
   Evidence: PMID 8689807, 3196361, 8185679, 18256203, 17635335

228. 1OHMDZitr (MAR12997)
   1'-OH-midazolam [endoplasmic reticulum] => 1'-OH-midazolam [cytosol] Closed in the default model.

229. efflux of 1-OH-midazolam into portal blood (MAR12338)
   1'-OH-midazolam [cytosol] => 1'-OH-midazolam [extracellular]
   Evidence: PMID 17498391 Closed in the default model.

230. conversion of 2-hydroxy-atorvastatin-acid to its lactone form in hepatocytes (MAR12339)
   ATP + 2-hydroxy-atorvastatin-acid / ortho-hydroxy-atorvastatin acid => AMP + PPi + 2-hydroxy-atorvastatin-lactone / ortho-hydroxy-atorvastatin lactone  (cytosol)
   Evidence: PMID 11038166, 14531725, 11950779 Closed in the default model.

231. conversion of 2-hydroxy-atorvastatin-lactone to its acid form in hepatocytes (MAR12343), EC 3.1.1.2
   H2O + 2-hydroxy-atorvastatin-lactone / ortho-hydroxy-atorvastatin lactone => H+ + 2-hydroxy-atorvastatin-acid / ortho-hydroxy-atorvastatin acid  (cytosol)
   Genes: PON3
   Evidence: PMID 11038166, 14531725, 11950779 Closed in the default model.

232. efflux of 2-hydroxy-atorvastatin-acid into bile (MAR12344)
   ATP [cytosol] + H2O [cytosol] + 2-hydroxy-atorvastatin-acid / ortho-hydroxy-atorvastatin acid [cytosol] => ADP [cytosol] + H+ [cytosol] + Pi [cytosol] + 2-hydroxy-atorvastatin-acid / ortho-hydroxy-atorvastatin acid [extracellular]
   Genes: ABCC2 or ABCB1
   Evidence: PMID 17470524, 16258024 Closed in the default model.

233. uptake of 2-hydroxy-atorvastatin-acid into hepatocytes (MAR12346)
   HCO3- [cytosol] + 2-hydroxy-atorvastatin-acid / ortho-hydroxy-atorvastatin acid [extracellular] => HCO3- [extracellular] + 2-hydroxy-atorvastatin-acid / ortho-hydroxy-atorvastatin acid [cytosol]
   Genes: SLCO1B1 or SLCO2B1 Closed in the default model.

234. efflux of 2-hydroxy-atorvastatin-acid into portal blood (MAR12345)
   2-hydroxy-atorvastatin-acid / ortho-hydroxy-atorvastatin acid [cytosol] => 2-hydroxy-atorvastatin-acid / ortho-hydroxy-atorvastatin acid [extracellular]
   Evidence: PMID 14531725, 9804052, 12036392, 18720283 Closed in the default model.

235. efflux of 2-hydroxy-atorvastatin-lactone into bile (MAR12350)
   ATP [cytosol] + H2O [cytosol] + 2-hydroxy-atorvastatin-lactone / ortho-hydroxy-atorvastatin lactone [cytosol] => ADP [cytosol] + H+ [cytosol] + Pi [cytosol] + 2-hydroxy-atorvastatin-lactone / ortho-hydroxy-atorvastatin lactone [extracellular]
   Genes: ABCC2 or ABCB1
   Evidence: PMID 17470524, 16258024 Closed in the default model.

236. uptake of 2-hydroxy-atorvastatin-lactone into hepatocytes (MAR12352)
   HCO3- [cytosol] + 2-hydroxy-atorvastatin-lactone / ortho-hydroxy-atorvastatin lactone [extracellular] => HCO3- [extracellular] + 2-hydroxy-atorvastatin-lactone / ortho-hydroxy-atorvastatin lactone [cytosol]
   Genes: SLCO1B1 or SLCO2B1 Closed in the default model.

237. efflux of 2-hydroxy-atorvastatin-lactone into portal blood (MAR12351)
   2-hydroxy-atorvastatin-lactone / ortho-hydroxy-atorvastatin lactone [cytosol] => 2-hydroxy-atorvastatin-lactone / ortho-hydroxy-atorvastatin lactone [extracellular]
   Evidence: PMID 14531725, 9804052, 12036392, 18720283 Closed in the default model.

238. glucuronidation of 2-hydroxy-atorvastatin-acid in hepatocytes (MAR12340), EC 2.4.1.17
   UDP-glucuronate + 2-hydroxy-atorvastatin-acid / ortho-hydroxy-atorvastatin acid => UDP + 2-hydroxy-atorvastatin-acyl-glucuronide  (endoplasmic reticulum)
   Genes: UGT1A3 or UGT1A4
   Evidence: PMID 17470524, 16258024 Closed in the default model.

239. 2HATVACIDGLUCitr (MAR12884)
   2-hydroxy-atorvastatin-acyl-glucuronide [endoplasmic reticulum] => 2-hydroxy-atorvastatin-acyl-glucuronide [cytosol] Closed in the default model.

240. efflux of 2-hydroxy-atorvastatin-acyl-glucuronide into bile (MAR12341)
   ATP [cytosol] + H2O [cytosol] + 2-hydroxy-atorvastatin-acyl-glucuronide [cytosol] => ADP [cytosol] + H+ [cytosol] + Pi [cytosol] + 2-hydroxy-atorvastatin-acyl-glucuronide [extracellular]
   Genes: ABCC2 or ABCB1
   Evidence: PMID 17470524, 16258024 Closed in the default model.

241. oxidation of atorvastatin acid to 2-hydroxy-atorvastatin-acid in hepatocytes (MAR12342), EC 1.14.13.-, 1.14.14.1
   H+ + NADPH + O2 + atorvastatin-acid => H2O + NADP+ + 2-hydroxy-atorvastatin-acid / ortho-hydroxy-atorvastatin acid  (endoplasmic reticulum)
   Genes: CYP3A5 or CYP2C8 or CYP3A4
   Evidence: PMID 14531725, 9804052, 12036392, 15998357, 16388406, 18720283 Closed in the default model.

242. 2HATVACIDitr (MAR13026)
   2-hydroxy-atorvastatin-acid / ortho-hydroxy-atorvastatin acid [endoplasmic reticulum] => 2-hydroxy-atorvastatin-acid / ortho-hydroxy-atorvastatin acid [cytosol] Closed in the default model.

243. glucuronidation of 2-hydroxy-atorvastatin-lactone in hepatocytes (MAR12347), EC 2.4.1.17
   UDP-glucuronate + 2-hydroxy-atorvastatin-lactone / ortho-hydroxy-atorvastatin lactone => H+ + UDP + 2-hydroxy-atorvastatin-lactone-glucuronide  (endoplasmic reticulum)
   Genes: UGT1A3 or UGT1A4
   Evidence: PMID 17470524, 16258024

244. 2HATVLACGLUCitr (MAR12885)
   2-hydroxy-atorvastatin-lactone-glucuronide [endoplasmic reticulum] <=> 2-hydroxy-atorvastatin-lactone-glucuronide [cytosol]

245. efflux of 2-hydroxy-atorvastatin-lactone-glucuronide into bile (MAR12348)
   ATP [cytosol] + H2O [cytosol] + 2-hydroxy-atorvastatin-lactone-glucuronide [cytosol] => ADP [cytosol] + H+ [cytosol] + Pi [cytosol] + 2-hydroxy-atorvastatin-lactone-glucuronide [extracellular]
   Genes: ABCC2 or ABCB1
   Evidence: PMID 17470524, 16258024

246. oxidation of atorvastatin lactone to 2-hydroxy-atorvastatin-lactone in hepatocytes (MAR12349), EC 1.14.13.-, 1.14.14.1
   H+ + NADPH + O2 + atorvastatin-lactone => H2O + NADP+ + 2-hydroxy-atorvastatin-lactone / ortho-hydroxy-atorvastatin lactone  (endoplasmic reticulum)
   Genes: CYP3A5 or CYP3A4
   Evidence: PMID 14531725, 9804052, 12036392, 15998357, 16388406, 18720283

247. demethylation of tacrolimus to 31-O-desmethyl tacrolimus in hepatocytes (MAR12357)
   H+ + SAH + Tacrolimus => SAM + 31-DMT or M-II, 31-O-desmethyl tacrolimus  (endoplasmic reticulum)
   Evidence: PMID 16501005, 12190331, 7536652, 1382896 Closed in the default model.

248. 31DMTitr (MAR13011)
   31-DMT or M-II, 31-O-desmethyl tacrolimus [endoplasmic reticulum] => 31-DMT or M-II, 31-O-desmethyl tacrolimus [cytosol] Closed in the default model.

249. efflux of 31-O-desmethyl tacrolimus into intestinal lumen by ABC transporter (MAR12358)
   ATP [cytosol] + H2O [cytosol] + 31-DMT or M-II, 31-O-desmethyl tacrolimus [cytosol] => ADP [cytosol] + H+ [cytosol] + Pi [cytosol] + 31-DMT or M-II, 31-O-desmethyl tacrolimus [extracellular]
   Evidence: PMID 12190331 Closed in the default model.

250. exit of 31-O-desmethyl tacrolimus into portal blood (MAR12359)
   31-DMT or M-II, 31-O-desmethyl tacrolimus [cytosol] => 31-DMT or M-II, 31-O-desmethyl tacrolimus [extracellular]
   Evidence: PMID 12676880, 8732283, 12676880 Closed in the default model.

251. conversion of pravastatin to 3-alpha-5-beta-dihydroxy pravastatin in entercoytes (MAR12360), EC 1.14.13.-
   H+ + 2 NADPH + 2 O2 + pravastatin => 2 H2O + 2 NADP+ + 3'-alpha,5'beta-dihydroxy-pravastatin / 3'-alpha5'beta6'beta-trihydroxy pravastatin  (endoplasmic reticulum)
   Genes: CYP3A4
   Evidence: PMID 9929499, 1680649, 9804052, 11192473 Closed in the default model.

252. 35DHPVSitr (MAR12889)
   3'-alpha,5'beta-dihydroxy-pravastatin / 3'-alpha5'beta6'beta-trihydroxy pravastatin [endoplasmic reticulum] => 3'-alpha,5'beta-dihydroxy-pravastatin / 3'-alpha5'beta6'beta-trihydroxy pravastatin [cytosol] Closed in the default model.

253. 3-alpha-5-beta-dihydroxy pravastatin exit into portal blood (MAR12361)
   3'-alpha,5'beta-dihydroxy-pravastatin / 3'-alpha5'beta6'beta-trihydroxy pravastatin [cytosol] => 3'-alpha,5'beta-dihydroxy-pravastatin / 3'-alpha5'beta6'beta-trihydroxy pravastatin [extracellular]
   Evidence: PMID 11192473 Closed in the default model.

254. uptake of 3-alpha-5-beta-dihydroxy pravastatin by hepatocytes (MAR12362)
   HCO3- [cytosol] + 3'-alpha,5'beta-dihydroxy-pravastatin / 3'-alpha5'beta6'beta-trihydroxy pravastatin [extracellular] => HCO3- [extracellular] + 3'-alpha,5'beta-dihydroxy-pravastatin / 3'-alpha5'beta6'beta-trihydroxy pravastatin [cytosol]
   Genes: SLCO1B1 or SLCO2B1
   Evidence: PMID 17177112 Closed in the default model.

255. formation of 3,5-dihydrodoil simvastatin (MAR12363), EC 1.14.13.-, 1.14.14.1
   H+ + NADPH + O2 + simvastatin lactone form => NADP+ + 3',5'-dihydrodiol-simvastatin-lactone form  (endoplasmic reticulum)
   Genes: CYP2D6 or CYP3A5 or CYP2C8 or CYP3A4
   Evidence: PMID 9321523 Closed in the default model.

256. 35DSMVitr (MAR12890)
   3',5'-dihydrodiol-simvastatin-lactone form [endoplasmic reticulum] => 3',5'-dihydrodiol-simvastatin-lactone form [cytosol] Closed in the default model.

257. efflux of 3,5-dihydrodiol-simvastatin-lactone form into bile (MAR12364)
   ATP [cytosol] + H2O [cytosol] + 3',5'-dihydrodiol-simvastatin-lactone form [cytosol] => ADP [cytosol] + H+ [cytosol] + Pi [cytosol] + 3',5'-dihydrodiol-simvastatin-lactone form [extracellular] Closed in the default model.

258. conversion of 3-hydroxy-lovastatin lactone to acid form (MAR12369), EC 3.1.1.2
   H2O + 3''-hydroxy-lovastatin lactone form => H+ + 3''-hydroxy-lovastatin acid form  (cytosol)
   Genes: PON3
   Evidence: PMID 1929403 Closed in the default model.

259. release of 3-hydroxy-lovastatin acid form into bile (MAR12370)
   ATP [cytosol] + H2O [cytosol] + 3''-hydroxy-lovastatin acid form [cytosol] => ADP [cytosol] + H+ [cytosol] + Pi [cytosol] + 3''-hydroxy-lovastatin acid form [extracellular]
   Evidence: PMID 1929403 Closed in the default model.

260. oxidation of pravastatin to 3-hydroxy pravastatin in hepatocytes (MAR12375), EC 1.14.13.-, 1.14.13.30
   H+ + NADPH + O2 + pravastatin => H2O + NADP+ + 3'-S-hydroxy-pravastatin  (endoplasmic reticulum)
   Genes: CYP3A4 or CYP4F2 or CYP4F3
   Evidence: PMID 9929499, 1680649, 9804052, 11192473 Closed in the default model.

261. 3HPVSitr (MAR12894)
   3'-S-hydroxy-pravastatin [endoplasmic reticulum] => 3'-S-hydroxy-pravastatin [cytosol] Closed in the default model.

262. efflux of 3-S-hydroxy-pravastatin into bile (MAR12376)
   ATP [cytosol] + H2O [cytosol] + 3'-S-hydroxy-pravastatin [cytosol] => ADP [cytosol] + H+ [cytosol] + Pi [cytosol] + 3'-S-hydroxy-pravastatin [extracellular]
   Genes: ABCC2 or ABCB11 or ABCG2
   Evidence: PMID 16714062, 17177112 Closed in the default model.

263. 3-hydroxy pravastatin exit into portal blood (MAR12377)
   3'-S-hydroxy-pravastatin [cytosol] <=> 3'-S-hydroxy-pravastatin [extracellular]
   Evidence: PMID 11192473

264. uptake of 3-hydroxy pravastatin by hepatocytes (MAR12378)
   HCO3- [cytosol] + 3'-S-hydroxy-pravastatin [extracellular] => HCO3- [extracellular] + 3'-S-hydroxy-pravastatin [cytosol]
   Genes: SLCO1B1 or SLCO2B1
   Evidence: PMID 17177112 Closed in the default model.

265. 3HPVSCOAhc (MAR12991)
   ATP + CoA + 3'-S-hydroxy-pravastatin => AMP + PPi + 3'-S-hydroxy-pravastatin-CoA  (cytosol)

266. conversion of 3-hydroxy simvastatin lactone to acid form (MAR12379), EC 3.1.1.2
   H2O + 3'-hydroxy-simvastatin-lactone form => H+ + 3'-hydroxy-simvastatin-acid form  (cytosol)
   Genes: PON3
   Evidence: PMID 1976071, 9321523 Closed in the default model.

267. efflux of 3-hydroxy-simvastatin-acid form into bile (MAR12380)
   ATP [cytosol] + H2O [cytosol] + 3'-hydroxy-simvastatin-acid form [cytosol] => ADP [cytosol] + H+ [cytosol] + Pi [cytosol] + 3'-hydroxy-simvastatin-acid form [extracellular] Closed in the default model.

268. acid catalyzed rearrangement of 6-beta-hydroxy-simvastatin to 3-hydroxy simvastatin (MAR12381), EC 1.14.13.-, 1.14.14.1
   6'-beta-hydroxy simvastatin lactone => 3'-hydroxy-simvastatin-lactone form  (endoplasmic reticulum)
   Genes: CYP2D6 or CYP3A5 or CYP2C8 or CYP3A4
   Evidence: PMID 9321523, 9804052, 1976071, 1971563, 15998357, 9217719, 16388406 Closed in the default model.

269. 3HSMVitr (MAR12899)
   3'-hydroxy-simvastatin-lactone form [endoplasmic reticulum] => 3'-hydroxy-simvastatin-lactone form [cytosol] Closed in the default model.

270. isomerization of pravastatin to 3-alpha-iso-pravastatin in hepatocytes (MAR12382)
   pravastatin => 3-alpha-iso-pravastatin  (cytosol)
   Evidence: PMID 9929499, 1680649, 11192473, 9804052 Closed in the default model.

271. oxidation of acetaminophen to 3-OH-acetaminophen in hepatocytes (MAR12387), EC 1.14.13.-
   H+ + NADPH + O2 + acetaminophen/paracetamol => H2O + NADP+ + 3-hydroxy-acetaminophen  (endoplasmic reticulum)
   Genes: CYP2E1 or CYP2A6
   Evidence: PMID 11095574 Closed in the default model.

272. excretion of 4-beta-OH-gliclazide into bile (MAR12389)
   ATP [cytosol] + H2O [cytosol] + 4-beta-OH-gliclazide [cytosol] => ADP [cytosol] + H+ [cytosol] + Pi [cytosol] + 4-beta-OH-gliclazide [extracellular]
   Evidence: PMID 1794262 Closed in the default model.

273. oxidation of gliclazide to 4-beta-OH-gliclazide in hepatocytes (MAR12390)
   H+ + NADPH + O2 + Gliclazide => H2O + NADP+ + 4-beta-OH-gliclazide  (endoplasmic reticulum)
   Evidence: PMID 18204476, 1794262, 17517049, 8825191, 3984386 Closed in the default model.

274. 4BHGLZitr (MAR12903)
   4-beta-OH-gliclazide [endoplasmic reticulum] => 4-beta-OH-gliclazide [cytosol] Closed in the default model.

275. excretion of 4-beta-OH-gliclazide into hepatic vein (MAR12391)
   4-beta-OH-gliclazide [cytosol] => 4-beta-OH-gliclazide [extracellular]
   Evidence: PMID 8825191 Closed in the default model.

276. oxidation of atorvastatin acid to 4-hydroxy-atorvastatin-acid in hepatocytes (MAR12392), EC 1.14.13.-, 1.14.14.1
   H+ + NADPH + O2 + atorvastatin-acid => H2O + NADP+ + 4-hydroxy-atorvastatin-acid / para-hydroxy-atorvastatin acid  (endoplasmic reticulum)
   Genes: CYP3A5 or CYP2C8 or CYP3A4
   Evidence: PMID 14531725, 9804052, 12036392, 15998357, 16388406, 18720283 Closed in the default model.

277. 4HATVACIDitr (MAR12904)
   4-hydroxy-atorvastatin-acid / para-hydroxy-atorvastatin acid [endoplasmic reticulum] => 4-hydroxy-atorvastatin-acid / para-hydroxy-atorvastatin acid [cytosol] Closed in the default model.

278. oxidation of atorvastatin lactone to 4-hydroxy-atorvastatin-lactone in hepatocytes (MAR12397), EC 1.14.13.-, 1.14.14.1
   H+ + NADPH + O2 + atorvastatin-lactone => H2O + NADP+ + 4-hydroxy-atorvastatin-lactone / para-hydroxy-atorvastatin lactone  (endoplasmic reticulum)
   Genes: CYP3A5 or CYP3A4
   Evidence: PMID 14531725, 9804052, 12036392, 15998357, 16388406, 18720283

279. efflux of 4-OH-midazolam-glucuronide into hepatic vein (MAR12402)
   4-OH-midazolam-glucuronide [cytosol] => 4-OH-midazolam-glucuronide [extracellular]
   Evidence: PMID 18256203, 7199324 Closed in the default model.

280. glucuronidation of 4-OH-midazolam in enterocytes (MAR12403)
   UDP-glucuronate + 4-OH-midazolam => H+ + UDP + 4-OH-midazolam-glucuronide  (endoplasmic reticulum)
   Genes: UGT2B4 or UGT2B7 or UGT1A4
   Evidence: PMID 8689807, 3196361, 8185679, 18256203, 17998299 Closed in the default model.